Psychrobacter_sp_S18_bc14_testmultiplegenomes (TheMEMOLab/SalmonMicrobialGenomeAtlas_SMGA): Pyrimidine metabolism
Organism: an organism or community that the file does not name
37 reactions and 32 genes.
The model file names no subsystems; reactions are grouped by the subsystem or pathway that their identifiers have in BiGG, VMH, KEGG or MetaCyc, so a group may be only a fragment of its pathway.

1. ATP 2 deoxy 5 hydroxymethylcytidine 5 diphosphate phosphotransferase (R_rxn00107), EC 2.7.4.6
   ATP + 2do5hmc5dp → ADP + 2do5hmc5tp  (cytosol)
   Genes: Psychrobacter_sp._S18_bc14__testmultiplegenomes.RAST.CDS.1403

2. ATP UDP phosphotransferase (R_rxn00117), EC 2.7.4.6
   ATP + UDP ⇌ ADP + UTP  (cytosol)
   Genes: Psychrobacter_sp._S18_bc14__testmultiplegenomes.RAST.CDS.1403

3. UTP ammonia ligase ADP forming (R_rxn00410), EC 6.3.4.2
   ATP + Ammonium + UTP → 2 H+ + ADP + Phosphate + CTP  (cytosol)
   Genes: Psychrobacter_sp._S18_bc14__testmultiplegenomes.RAST.CDS.1475

4. CTP diphosphohydrolase diphosphate forming (R_rxn00367), EC 3.6.1.-, 3.6.1.65, 3.6.1.8
   H2O + CTP → 2 H+ + Diphosphate + CMP  (cytosol)
   Genes: Psychrobacter_sp._S18_bc14__testmultiplegenomes.RAST.CDS.2531

5. CTP aminohydrolase (R_rxn00407), EC 3.5.4.13
   H2O + H+ + CTP → Ammonium + UTP  (cytosol)
   Genes: Psychrobacter_sp._S18_bc14__testmultiplegenomes.RAST.CDS.1097 or Psychrobacter_sp._S18_bc14__testmultiplegenomes.RAST.CDS.1096

6. UTP L glutamine amido ligase ADP forming (R_rxn00412), EC 6.3.4.2
   ATP + H2O + L-Glutamine + UTP → 2 H+ + ADP + Phosphate + L-Glutamate + CTP  (cytosol)
   Genes: Psychrobacter_sp._S18_bc14__testmultiplegenomes.RAST.CDS.1475

7. ATP CDP phosphotransferase (R_rxn00409), EC 2.7.4.6
   ATP + CDP ⇌ ADP + CTP  (cytosol)
   Genes: Psychrobacter_sp._S18_bc14__testmultiplegenomes.RAST.CDS.1403

8. Uridine triphosphate pyrophosphohydrolase (R_rxn00463), EC 3.6.1.19, 3.6.1.8
   H2O + UTP → 2 H+ + Diphosphate + UMP  (cytosol)
   Genes: Psychrobacter_sp._S18_bc14__testmultiplegenomes.RAST.CDS.2531

9. ATP UMP phosphotransferase (R_rxn00119), EC 2.7.4.14, 2.7.4.22, 2.7.4.4
   ATP + H+ + UMP ⇌ ADP + UDP  (cytosol)
   Genes: Psychrobacter_sp._S18_bc14__testmultiplegenomes.RAST.CDS.1336

10. Uridine 5 monophosphate phosphohydrolase (R_rxn00708), EC 3.1.3.5
   H2O + UMP → Phosphate + Uridine  (cytosol)
   Genes: (Psychrobacter_sp._S18_bc14__testmultiplegenomes.RAST.CDS.2624 or Psychrobacter_sp._S18_bc14__testmultiplegenomes.RAST.CDS.2623) or Psychrobacter_sp._S18_bc14__testmultiplegenomes.RAST.CDS.2003 or Psychrobacter_sp._S18_bc14__testmultiplegenomes.RAST.CDS.1387

11. Cytidine 5 monophosphate phosphohydrolase (R_rxn00363), EC 3.1.3.5, 3.1.3.91
   H2O + CMP → Phosphate + Cytidine  (cytosol)
   Genes: (Psychrobacter_sp._S18_bc14__testmultiplegenomes.RAST.CDS.2624 or Psychrobacter_sp._S18_bc14__testmultiplegenomes.RAST.CDS.2623) or Psychrobacter_sp._S18_bc14__testmultiplegenomes.RAST.CDS.2003 or Psychrobacter_sp._S18_bc14__testmultiplegenomes.RAST.CDS.1387

12. ATP CMP phosphotransferase (R_rxn00364), EC 2.7.4.14, 2.7.4.25
   ATP + H+ + CMP ⇌ ADP + CDP  (cytosol)
   Genes: Psychrobacter_sp._S18_bc14__testmultiplegenomes.RAST.CDS.1271

13. 2 Deoxycytidine diphosphate oxidized thioredoxin 2 oxidoreductase (R_rxn06076), EC 1.17.4.1
   CDP + Reduced thioredoxin → H2O + DCDP + Oxidized thioredoxin  (cytosol)
   Genes: Psychrobacter_sp._S18_bc14__testmultiplegenomes.RAST.CDS.892 or Psychrobacter_sp._S18_bc14__testmultiplegenomes.RAST.CDS.882

14. ATP dCMP phosphotransferase (R_rxn01219), EC 2.7.4.14, 2.7.4.25
   ATP + H+ + DCMP ⇌ ADP + DCDP  (cytosol)
   Genes: Psychrobacter_sp._S18_bc14__testmultiplegenomes.RAST.CDS.1271

15. ATP dCDP phosphotransferase (R_rxn01673), EC 2.7.4.6
   ATP + DCDP ⇌ ADP + DCTP  (cytosol)
   Genes: Psychrobacter_sp._S18_bc14__testmultiplegenomes.RAST.CDS.1403

16. dCTP aminohydrolase (R_rxn01672), EC 3.5.4.13
   H2O + H+ + DCTP → Ammonium + DUTP  (cytosol)
   Genes: Psychrobacter_sp._S18_bc14__testmultiplegenomes.RAST.CDS.1096 or Psychrobacter_sp._S18_bc14__testmultiplegenomes.RAST.CDS.1097

17. dUTP nucleotidohydrolase (R_rxn01519), EC 3.6.1.19, 3.6.1.23
   H2O + DUTP → 2 H+ + Diphosphate + DUMP  (cytosol)
   Genes: Psychrobacter_sp._S18_bc14__testmultiplegenomes.RAST.CDS.3241

18. ATP dUMP phosphotransferase (R_rxn01517), EC 2.7.4.4, 2.7.4.9
   ATP + H+ + DUMP ⇌ ADP + DUDP  (cytosol)
   Genes: Psychrobacter_sp._S18_bc14__testmultiplegenomes.RAST.CDS.2588

19. ATP dUDP phosphotransferase (R_rxn01678), EC 2.7.4.6
   ATP + DUDP ⇌ ADP + DUTP  (cytosol)
   Genes: Psychrobacter_sp._S18_bc14__testmultiplegenomes.RAST.CDS.1403

20. 5 10 Methylenetetrahydrofolate dUMP C methyltransferase (R_rxn01520), EC 2.1.1.45
   5,10-Methylenetetrahydrofolate + DUMP → 7,8-Dihydrofolate + DTMP  (cytosol)
   Genes: Psychrobacter_sp._S18_bc14__testmultiplegenomes.RAST.CDS.2082 or Psychrobacter_sp._S18_bc14__testmultiplegenomes.RAST.CDS.2081

21. Thymidylate 5 phosphohydrolase (R_rxn01145), EC 3.1.3.35, 3.1.3.5
   H2O + DTMP → Phosphate + Thymidine  (cytosol)
   Genes: (Psychrobacter_sp._S18_bc14__testmultiplegenomes.RAST.CDS.2624 or Psychrobacter_sp._S18_bc14__testmultiplegenomes.RAST.CDS.2623) or Psychrobacter_sp._S18_bc14__testmultiplegenomes.RAST.CDS.2003 or Psychrobacter_sp._S18_bc14__testmultiplegenomes.RAST.CDS.1387

22. ATP dTMP phosphotransferase (R_rxn01513), EC 2.7.4.12, 2.7.4.13, 2.7.4.9
   ATP + H+ + DTMP ⇌ ADP + DTDP  (cytosol)
   Genes: Psychrobacter_sp._S18_bc14__testmultiplegenomes.RAST.CDS.2588

23. ATP dTDP phosphotransferase (R_rxn01512), EC 2.7.4.6
   ATP + DTDP ⇌ ADP + DTTP  (cytosol)
   Genes: Psychrobacter_sp._S18_bc14__testmultiplegenomes.RAST.CDS.1403

24. 2 Deoxyuridine 5 monophosphate phosphohydrolase (R_rxn01521), EC 3.1.3.5
   H2O + DUMP → Phosphate + Deoxyuridine  (cytosol)
   Genes: Psychrobacter_sp._S18_bc14__testmultiplegenomes.RAST.CDS.1387 or Psychrobacter_sp._S18_bc14__testmultiplegenomes.RAST.CDS.1387 or Psychrobacter_sp._S18_bc14__testmultiplegenomes.RAST.CDS.2003 or (Psychrobacter_sp._S18_bc14__testmultiplegenomes.RAST.CDS.2624 or Psychrobacter_sp._S18_bc14__testmultiplegenomes.RAST.CDS.2623)

25. NADPH oxidized thioredoxin oxidoreductase (R_rxn05289), EC 1.6.4.5, 1.8.1.9
   H+ + NADPH + Oxidized thioredoxin ⇌ NADP+ + Reduced thioredoxin  (cytosol)
   Genes: Psychrobacter_sp._S18_bc14__testmultiplegenomes.RAST.CDS.2996

26. 2 Deoxyuridine 5 diphosphate oxidized thioredoxin 2 oxidoreductase (R_rxn06075), EC 1.17.4.1
   UDP + Reduced thioredoxin → H2O + DUDP + Oxidized thioredoxin  (cytosol)
   Genes: Psychrobacter_sp._S18_bc14__testmultiplegenomes.RAST.CDS.892 or Psychrobacter_sp._S18_bc14__testmultiplegenomes.RAST.CDS.882

27. hydrogen carbonate L glutamine amido ligase ADP forming carbamate phosphorylating (R_rxn00414), EC 6.3.5.5
   2 ATP + H2O + L-Glutamine + Bicarbonate → 2 H+ + 2 ADP + Phosphate + L-Glutamate + Carbamoyl phosphate  (cytosol)
   Genes: (Psychrobacter_sp._S18_bc14__testmultiplegenomes.RAST.CDS.144 or Psychrobacter_sp._S18_bc14__testmultiplegenomes.RAST.CDS.143) and Psychrobacter_sp._S18_bc14__testmultiplegenomes.RAST.CDS.142

28. carbamoyl phosphate L aspartate carbamoyltransferase (R_rxn01018), EC 2.1.3.2
   Carbamoyl phosphate + L-Aspartate → H+ + Phosphate + N-Carbamoyl-L-aspartate  (cytosol)
   Genes: Psychrobacter_sp._S18_bc14__testmultiplegenomes.RAST.CDS.3175

29. S dihydroorotate amidohydrolase (R_rxn01465), EC 3.5.2.3
   H2O + dhor_S ⇌ H+ + N-Carbamoyl-L-aspartate  (cytosol)
   Genes: Psychrobacter_sp._S18_bc14__testmultiplegenomes.RAST.CDS.3177 or Psychrobacter_sp._S18_bc14__testmultiplegenomes.RAST.CDS.3176 or Psychrobacter_sp._S18_bc14__testmultiplegenomes.RAST.CDS.1462

30. P1 P4 bis5 uridyl tetraphosphate uridylohydrolase (R_rxn00714), EC 3.6.1.17
   H2O + up4g → H+ + UTP + UMP  (cytosol)
   Genes: Psychrobacter_sp._S18_bc14__testmultiplegenomes.RAST.CDS.962

31. Cytosine aminohydrolase (R_rxn00717), EC 3.5.4.1
   H2O + H+ + Cytosine → Ammonium + Uracil  (cytosol)
   Genes: Psychrobacter_sp._S18_bc14__testmultiplegenomes.RAST.CDS.1741

32. UMP diphosphate phospho alpha D ribosyltransferase (R_rxn00711), EC 2.4.2.9
   5-Phospho-alpha-D-ribose 1-diphosphate + Uracil → H+ + Diphosphate + UMP  (cytosol)
   Genes: Psychrobacter_sp._S18_bc14__testmultiplegenomes.RAST.CDS.2008

33. 5 Methylcytosine aminohydrolase (R_rxn01025), EC 3.5.4.1
   H2O + H+ + 5mtc → Ammonium + Thymine  (cytosol)
   Genes: Psychrobacter_sp._S18_bc14__testmultiplegenomes.RAST.CDS.1741

34. 2 Deoxycytidine 5 monophosphate phosphohydrolase (R_rxn01218), EC 3.1.3.-, 3.1.3.5
   H2O + DCMP → Phosphate + Deoxycytidine  (cytosol)
   Genes: Psychrobacter_sp._S18_bc14__testmultiplegenomes.RAST.CDS.1387 or Psychrobacter_sp._S18_bc14__testmultiplegenomes.RAST.CDS.2003 or (Psychrobacter_sp._S18_bc14__testmultiplegenomes.RAST.CDS.2624 or Psychrobacter_sp._S18_bc14__testmultiplegenomes.RAST.CDS.2623)

35. Orotidine 5 phosphate diphosphate phospho alpha D ribosyl transferase (R_rxn01362), EC 2.4.2.10
   5-Phospho-alpha-D-ribose 1-diphosphate + Orotate → H+ + Diphosphate + Orotidine 5'-phosphate  (cytosol)
   Genes: Psychrobacter_sp._S18_bc14__testmultiplegenomes.RAST.CDS.1707

36. orotidine 5 phosphate carboxy lyase UMP forming (R_rxn00710), EC 4.1.1.23
   H+ + Orotidine 5'-phosphate → CO2 + UMP  (cytosol)
   Genes: Psychrobacter_sp._S18_bc14__testmultiplegenomes.RAST.CDS.1267

37. 3 hydroxypropionate NADP plus oxidoreductase (R_rxn16149), EC 1.1.1.-, 1.1.1.298
   NADP+ + 3-Hydroxypropanoate ⇌ H+ + NADPH + Malonate semialdehyde  (cytosol)
   Genes: Psychrobacter_sp._S18_bc14__testmultiplegenomes.RAST.CDS.2009 or Psychrobacter_sp._S18_bc14__testmultiplegenomes.RAST.CDS.2010